Cardiolipin Biosynthesis CL(a-13:0/a-17:0/i-18:0/a-13:0)[rac] (SMP0366435)

Organism: Homo sapiens
Category: Metabolite Pathway / Metabolic

Summary
Cardiolipin (CL) is an important component of the inner mitochondrial membrane where it constitutes about 20% of the total lipid composition. It is essential for the optimal function of numerous enzymes that are involved in mitochondrial energy metabolism (Wikipedia). Cardiolipin biosynthesis occurs mainly in the mitochondria, but there also exists an alternative synthesis route for CDP-diacylglycerol that takes place in the endoplasmic reticulum. This second route may supplement this pathway. All membrane-localized enzymes are coloured dark green in the image. First, dihydroxyacetone phosphate (or glycerone phosphate) from glycolysis is used by the cytosolic enzyme glycerol-3-phosphate dehydrogenase [NAD(+)] to synthesize sn-glycerol 3-phosphate. Second, the mitochondrial outer membrane enzyme glycerol-3-phosphate acyltransferase esterifies an acyl-group to the sn-1 position of sn-glycerol 3-phosphate to form 1-acyl-sn-glycerol 3-phosphate (lysophosphatidic acid or LPA). Third, the enzyme 1-acyl-sn-glycerol-3-phosphate acyltransferase converts LPA into phosphatidic acid (PA or 1,2-diacyl-sn-glycerol 3-phosphate) by esterifying an acyl-group to the sn-2 position of the glycerol backbone. PA is then transferred to the inner mitochondrial membrane to continue cardiolipin synthesis. Fourth, magnesium-dependent phosphatidate cytidylyltransferase catalyzes the conversion of PA into CDP-diacylglycerol. Fifth, CDP-diacylglycerol--glycerol-3-phosphate 3-phosphatidyltransferase synthesizes phosphatidylglycerophosphate (PGP). Sixth, phosphatidylglycerophosphatase and protein-tyrosine phosphatase dephosphorylates PGP to form phosphatidylglycerol (PG). Last, cardiolipin synthase catalyzes the synthesis of cardiolipin by transferring a phosphatidyl group from a second CDP-diacylglycerol to PG. It requires a divalent metal cation cofactor.

Proteins
Glycerol-3-phosphate dehydrogenase [NAD(+)], cytoplasmic (GPD1, P21695); 1-Acyl-sn-glycerol-3-phosphate acyltransferase epsilon (AGPAT5, Q9NUQ2); Phosphatidate cytidylyltransferase 2 (CDS2, O95674); CDP-diacylglycerol--glycerol-3-phosphate 3-phosphatidyltransferase, mitochondrial (PGS1, Q32NB8); Phosphatidylglycerophosphatase and protein-tyrosine phosphatase 1 (PTPMT1, Q8WUK0); Cardiolipin synthase (CRLS1, Q9UJA2); Glycerol-3-phosphate acyltransferase

Genes in the diagram
GPAM

Metabolites
Anteisoheptadecanoyl-CoA; Anteisotridecanoyl-CoA; CDP-DG(a-13:0/a-17:0); CDP-DG(i-18:0/a-13:0); Coenzyme A; Cytidine monophosphate; Cytidine triphosphate; Dihydroxyacetone phosphate; Glycerol 3-phosphate; Hydrogen Ion; LysoPA(a-13:0/0:0); NAD; NADH; PA(a-13:0/a-17:0); PG(16:0/16:0); PGP(a-13:0/a-17:0); Phosphate; Pyrophosphate; Water

Reactions among these elements
1. Dihydroxyacetone phosphate + NADH => Glycerol 3-phosphate + NAD; catalysed by Glycerol-3-phosphate dehydrogenase [NAD(+)], cytoplasmic (GPD1)
2. Anteisotridecanoyl-CoA + Glycerol 3-phosphate => Coenzyme A + LysoPA(a-13:0/0:0); catalysed by Glycerol-3-phosphate acyltransferase (GPAM)
3. LysoPA(a-13:0/0:0) + Anteisoheptadecanoyl-CoA => PA(a-13:0/a-17:0) + Coenzyme A; catalysed by 1-Acyl-sn-glycerol-3-phosphate acyltransferase epsilon (AGPAT5)
4. Cytidine triphosphate + PA(a-13:0/a-17:0) => Pyrophosphate + CDP-DG(a-13:0/a-17:0); catalysed by Phosphatidate cytidylyltransferase 2 (CDS2)
5. CDP-DG(a-13:0/a-17:0) + Glycerol 3-phosphate => PGP(a-13:0/a-17:0) + Cytidine monophosphate; catalysed by CDP-diacylglycerol--glycerol-3-phosphate 3-phosphatidyltransferase, mitochondrial (PGS1)

References
PMID 16678169, PMID 21173190, PMID 22409430, PMID 16460752, PMID 24549054, PMID 7772607, PMID 14702039, PMID 17974005